820.5511 (emmamglass/PATHGENN): Glutathione metabolism
Organism: Bacteroides uniformis
8 reactions and 10 genes.
The model file names no subsystems; reactions are grouped by the subsystem or pathway that their identifiers have in BiGG, VMH, KEGG or MetaCyc, so a group may be only a fragment of its pathway.
The model names genes by KEGG entries, such as bun:Bun01g_37710. These are probably homologs, not this organism's own genes.

- NADP + Isocitrate -> NADPH + CO2 + 2-Oxoglutarate in the cytosol. Isocitrate Dehydrogenase (Nadp+) (EC 1.1.1.42), encoded by bun:Bun01g_37710.
- R-S-Glutathione + H2O <-> R-S-Cysteinylglycine + L-Glutamate in the cytosol. (5-Glutamyl)-peptide:amino-acid 5-glutamyltransferase (EC 2.3.2.2), encoded by abac:LuPra_05588 or hpaz:K756_11830.
- H2O + GSH <-> L-Glutamate + Cys-Gly in the cytosol. Glutathione Gamma-Glutamylaminopeptidase (EC 2.3.2.2, 3.4.19.13), encoded by abac:LuPra_05588 or hpaz:K756_11830.
- GSH + L-Amino acid <-> (5-L-Glutamyl)-L-amino acid + Cys-Gly in the cytosol. Glutathione:L-Amino-Acid 5-Glutamyltransferase (EC 2.3.2.2), encoded by abac:LuPra_05588 or hpaz:K756_11830.
- H2O + Cys-Gly <-> Glycine + L-Cysteine in the cytosol. L-cysteinylglycine dipeptidase (EC 3.4.11.1, 3.4.11.2, 3.4.11.23), encoded by nco:AAW31_09975 or srh:BAY15_2969 or selt:BCS37_04265 or bun:Bun01g_15490 or bun:Bun01g_19600.
- H2O + R-S-Cysteinylglycine <-> R-S-Alanine + Glycine in the cytosol. Cytosol Aminopeptidase (EC 3.4.11.1, 3.4.11.2, 3.4.11.23), encoded by nco:AAW31_09975 or srh:BAY15_2969 or selt:BCS37_04265 or bun:Bun01g_15490 or bun:Bun01g_19600.
- Oxidized glutathione + NADPH + H+ <-> NADP + 2 GSH in the cytosol. Glutathione Reductase (Nadph) (EC 1.6.4.2, 1.8.1.7), encoded by llm:llmg_2331.
- H2O2 + 2 GSH -> 2 H2O + Oxidized glutathione in the cytosol. GLUTATHIONE PEROXIDASE 6 (EC 1.11.1.9), encoded by apm:HIMB5_00006620.